A KEGG organism pathway
Organism: Enterobacter sp. FY-07 (Prokaryotes > Bacteria > Enterobacteria > Enterobacter)
Genes are placed on KEGG's reference pathway by orthology. The organism may not use every step.

Reaction sequence 1:
Step 1: beta-D-Glucose 6-phosphate => D-Glucono-1,5-lactone 6-phosphate. beta-D-Glucose 6-phosphate + NADP+ <=> D-Glucono-1,5-lactone 6-phosphate + NADPH + H+ (R02736, EC 1.1.1.363, 1.1.1.49). Catalysed by glucose-6-phosphate 1-dehydrogenase: AKI40_3569. Alternatively: beta-D-Glucose 6-phosphate + NAD+ <=> D-Glucono-1,5-lactone 6-phosphate + NADH + H+ (R10907, EC 1.1.1.363). Catalysed by glucose-6-phosphate 1-dehydrogenase: AKI40_3569.
Step 2: D-Glucono-1,5-lactone 6-phosphate => 6-Phospho-D-gluconate. D-Glucono-1,5-lactone 6-phosphate + H2O <=> 6-Phospho-D-gluconate (R02035, EC 3.1.1.31). Catalysed by 6-phosphogluconolactonase: AKI40_2213, AKI40_4458.
Step 3: 6-Phospho-D-gluconate => D-Ribulose 5-phosphate. 6-Phospho-D-gluconate + NADP+ <=> D-Ribulose 5-phosphate + CO2 + NADPH + H+ (R01528, EC 1.1.1.44). Catalysed by 6-phosphogluconate dehydrogenase: AKI40_1765. Alternatively: 6-Phospho-D-gluconate + NAD+ <=> D-Ribulose 5-phosphate + CO2 + NADH + H+ (R10221, EC 1.1.1.343). Catalysed by 6-phosphogluconate dehydrogenase: AKI40_1765.
Step 4: D-Ribulose 5-phosphate <=> D-Xylulose 5-phosphate (R01529, EC 5.1.3.1). Catalysed by ribulose-phosphate 3-epimerase: AKI40_0415.
Step 5: From the product of step 3: D-Ribulose 5-phosphate <=> D-Ribose 5-phosphate. D-Ribose 5-phosphate <=> D-Ribulose 5-phosphate (R01056, EC 5.3.1.6). Catalysed by ribose 5-phosphate isomerase A: AKI40_0833.
Step 6: D-Ribose 5-phosphate + D-Xylulose 5-phosphate <=> Sedoheptulose 7-phosphate + D-Glyceraldehyde 3-phosphate. Sedoheptulose 7-phosphate + D-Glyceraldehyde 3-phosphate <=> D-Ribose 5-phosphate + D-Xylulose 5-phosphate (R01641, EC 2.2.1.1). Catalysed by transketolase: tktA (AKI40_0825), AKI40_1411, AKI40_1560, AKI40_1561, AKI40_1973, AKI40_1974, AKI40_3668, AKI40_3669.
Step 7: Sedoheptulose 7-phosphate + D-Glyceraldehyde 3-phosphate <=> D-Erythrose 4-phosphate + D-Fructose 6-phosphate (R08575, EC 2.2.1.2). Catalysed by transaldolase: AKI40_1412, tal2 (AKI40_4259).
Step 8: D-Erythrose 4-phosphate + D-Xylulose 5-phosphate <=> D-Fructose 6-phosphate + D-Glyceraldehyde 3-phosphate. D-Fructose 6-phosphate + D-Glyceraldehyde 3-phosphate <=> D-Erythrose 4-phosphate + D-Xylulose 5-phosphate (R01067, EC 2.2.1.1). Catalysed by transketolase: tktA, AKI40_1411, AKI40_1560, AKI40_1561, AKI40_1973, AKI40_1974, AKI40_3668, AKI40_3669.
Step 9: D-Fructose 6-phosphate <=> alpha-D-Glucose 6-phosphate. alpha-D-Glucose 6-phosphate <=> D-Fructose 6-phosphate (R13199, EC 5.3.1.9). Catalysed by glucose-6-phosphate isomerase: pgi (AKI40_4682).
Step 10: alpha-D-Glucose 6-phosphate <=> beta-D-Glucose 6-phosphate (R02739, EC 5.3.1.9). Catalysed by glucose-6-phosphate isomerase: pgi.

Reaction sequence 2:
Step 1: alpha-D-Glucose => alpha-D-Glucose 6-phosphate. ATP + alpha-D-Glucose <=> ADP + alpha-D-Glucose 6-phosphate (R01786, EC 2.7.1.2). Catalysed by glucokinase: glk (AKI40_1504).
Step 2: alpha-D-Glucose 6-phosphate <=> D-Fructose 6-phosphate. Reaction R13199 (pgi), as in step 9 of reaction sequence 1.
Step 3: D-Fructose 6-phosphate => D-Fructose 1,6-bisphosphate. ATP + D-Fructose 6-phosphate <=> ADP + D-Fructose 1,6-bisphosphate (R00756, EC 2.7.1.11). Catalysed by 6-phosphofructokinase 1: pfkA (AKI40_4866); 6-phosphofructokinase 2: AKI40_2744.
Step 4: D-Fructose 1,6-bisphosphate <=> Glycerone phosphate + D-Glyceraldehyde 3-phosphate (R01068, EC 4.1.2.13). Catalysed by fructose-bisphosphate aldolase, class II: fbaA (AKI40_0828), AKI40_4595; fructose-bisphosphate aldolase, class I: AKI40_1706.
Step 5: Glycerone phosphate <=> D-Glyceraldehyde 3-phosphate. D-Glyceraldehyde 3-phosphate <=> Glycerone phosphate (R01015, EC 5.3.1.1). Catalysed by triosephosphate isomerase (TIM): AKI40_4862.
Step 6: D-Glyceraldehyde 3-phosphate <=> 3-Phospho-D-glyceroyl phosphate. D-Glyceraldehyde 3-phosphate + Orthophosphate + NAD+ <=> 3-Phospho-D-glyceroyl phosphate + NADH + H+ (R01061, EC 1.2.1.12). Catalysed by glyceraldehyde 3-phosphate dehydrogenase (phosphorylating): AKI40_2708, AKI40_3256, AKI40_3444.
Step 7: 3-Phospho-D-glyceroyl phosphate <=> 3-Phospho-D-glycerate. ATP + 3-Phospho-D-glycerate <=> ADP + 3-Phospho-D-glyceroyl phosphate (R01512, EC 2.7.2.3). Catalysed by phosphoglycerate kinase: AKI40_0827.
Step 8: 3-Phospho-D-glycerate <=> 2-Phospho-D-glycerate. 2-Phospho-D-glycerate <=> 3-Phospho-D-glycerate (R01518, EC 5.4.2.11, 5.4.2.12). Catalysed by 2,3-bisphosphoglycerate-dependent phosphoglycerate mutase: gpmA (AKI40_2201); 2,3-bisphosphoglycerate-independent phosphoglycerate mutase: gpmI (AKI40_0137); 2,3-bisphosphoglycerate-dependent phosphoglycerate mutase: AKI40_4275.
Step 9: 2-Phospho-D-glycerate <=> Phosphoenolpyruvate. 2-Phospho-D-glycerate <=> Phosphoenolpyruvate + H2O (R00658, EC 4.2.1.11). Catalysed by enolase 1/2/3: AKI40_4050.
Step 10: Phosphoenolpyruvate => Pyruvate. ATP + Pyruvate <=> ADP + Phosphoenolpyruvate (R00200, EC 2.7.1.40). Catalysed by pyruvate kinase: AKI40_2849, AKI40_3571.

Reaction sequence 3:
Step 1: Acetyl-CoA + Oxaloacetate <=> Citrate. Citrate + CoA <=> Acetyl-CoA + H2O + Oxaloacetate (R00351, EC 2.3.3.1). Catalysed by citrate synthase: gltA (AKI40_2176).
Step 2: Citrate => Isocitrate. Citrate <=> cis-Aconitate + H2O (R01325, EC 4.2.1.3). Catalysed by aconitate hydratase: AKI40_3315; aconitate hydratase 2 / 2-methylisocitrate dehydratase: AKI40_4162. Then: Isocitrate <=> cis-Aconitate + H2O (R01900, EC 4.2.1.3). Catalysed by aconitate hydratase: AKI40_3315; aconitate hydratase 2 / 2-methylisocitrate dehydratase: AKI40_4162. Alternatively: Citrate <=> Isocitrate (R01324, EC 4.2.1.3). Catalysed by aconitate hydratase: AKI40_3315; aconitate hydratase 2 / 2-methylisocitrate dehydratase: AKI40_4162.
Step 3: Isocitrate => 2-Oxoglutarate. Isocitrate + NADP+ <=> Oxalosuccinate + NADPH + H+ (R01899, EC 1.1.1.42). Catalysed by isocitrate dehydrogenase: AKI40_2659. Then: Oxalosuccinate <=> 2-Oxoglutarate + CO2 (R00268, EC 1.1.1.42). Catalysed by isocitrate dehydrogenase: AKI40_2659. Alternatively: Isocitrate + NADP+ <=> 2-Oxoglutarate + CO2 + NADPH + H+ (R00267, EC 1.1.1.42). Catalysed by isocitrate dehydrogenase: AKI40_2659.
Step 4: 2-Oxoglutarate + Enzyme N6-(lipoyl)lysine => [Dihydrolipoyllysine-residue succinyltransferase] S-succinyldihydrolipoyllysine. 2-Oxoglutarate + Thiamin diphosphate <=> 3-Carboxy-1-hydroxypropyl-ThPP + CO2 (R00621, EC 1.2.4.2). Catalysed by 2-oxoglutarate dehydrogenase E1 component: sucA (AKI40_2181). Then: 3-Carboxy-1-hydroxypropyl-ThPP + Enzyme N6-(lipoyl)lysine <=> [Dihydrolipoyllysine-residue succinyltransferase] S-succinyldihydrolipoyllysine + Thiamin diphosphate (R03316, EC 1.2.4.2). Catalysed by 2-oxoglutarate dehydrogenase E1 component: sucA. Alternatively: 2-Oxoglutarate + Enzyme N6-(lipoyl)lysine <=> [Dihydrolipoyllysine-residue succinyltransferase] S-succinyldihydrolipoyllysine + CO2 (R01700, EC 1.2.4.2). Catalysed by 2-oxoglutarate dehydrogenase E1 component: sucA.
Step 5: [Dihydrolipoyllysine-residue succinyltransferase] S-succinyldihydrolipoyllysine => Succinyl-CoA + Enzyme N6-(dihydrolipoyl)lysine. Succinyl-CoA + Enzyme N6-(dihydrolipoyl)lysine <=> CoA + [Dihydrolipoyllysine-residue succinyltransferase] S-succinyldihydrolipoyllysine (R02570, EC 2.3.1.61). Catalysed by 2-oxoglutarate dehydrogenase E2 component (dihydrolipoamide succinyltransferase): AKI40_2182.
Step 6: Enzyme N6-(dihydrolipoyl)lysine => Enzyme N6-(lipoyl)lysine. Enzyme N6-(dihydrolipoyl)lysine + NAD+ <=> Enzyme N6-(lipoyl)lysine + NADH + H+ (R07618, EC 1.8.1.4). Catalysed by dihydrolipoyl dehydrogenase: AKI40_4164.
Step 7: Succinyl-CoA <=> Succinate. ATP + Succinate + CoA <=> ADP + Orthophosphate + Succinyl-CoA (R00405, EC 6.2.1.5). Catalysed by succinyl-CoA synthetase alpha subunit: AKI40_2184; succinyl-CoA synthetase beta subunit: sucC (AKI40_2183).
Step 8: Succinate <=> Fumarate. Quinone + Succinate <=> Hydroquinone + Fumarate (R02164, EC 1.3.5.1). Catalysed by succinate dehydrogenase flavoprotein subunit: sdhA (AKI40_2179); succinate dehydrogenase iron-sulfur subunit: sdhB (AKI40_2180); succinate dehydrogenase flavoprotein subunit: AKI40_4544; succinate dehydrogenase iron-sulfur subunit: AKI40_4545; succinate dehydrogenase subunit C: frdC (AKI40_4546); succinate dehydrogenase subunit D: frdD (AKI40_4547).
Step 9: Fumarate <=> (S)-Malate. (S)-Malate <=> Fumarate + H2O (R01082, EC 4.2.1.2). Catalysed by fumarate hydratase, class I: AKI40_2900, AKI40_3459; fumarate hydratase, class II: AKI40_2901.
Step 10: (S)-Malate => Oxaloacetate. (S)-Malate + NAD+ <=> Oxaloacetate + NADH + H+ (R00342, EC 1.1.1.37). Catalysed by malate dehydrogenase: mdh (AKI40_0551). Alternatively: (S)-Malate + Quinone <=> Oxaloacetate + Hydroquinone (R00361, EC 1.1.5.4). Catalysed by malate dehydrogenase (quinone): AKI40_1621, mqo (AKI40_3451).

Reaction sequence 4:
Step 1: Acetyl-CoA + Oxaloacetate <=> Citrate. Reaction R00351 (gltA), as in step 1 of reaction sequence 3.
Step 2: Citrate => cis-Aconitate. Reaction R01325 (AKI40_3315, AKI40_4162), as in step 2 of reaction sequence 3.
Step 3: cis-Aconitate => Isocitrate. Reaction R01900 (AKI40_3315, AKI40_4162), as in step 2 of reaction sequence 3.
Step 4: Isocitrate => Glyoxylate. Isocitrate <=> Succinate + Glyoxylate (R00479, EC 4.1.3.1). Catalysed by isocitrate/methylisocitrate lyase: aceA (AKI40_4699).
Step 5: Acetyl-CoA + Glyoxylate <=> (S)-Malate. (S)-Malate + CoA <=> Acetyl-CoA + H2O + Glyoxylate (R00472, EC 2.3.3.9). Catalysed by malate synthase: AKI40_4700.
Step 6: (S)-Malate <=> Oxaloacetate. Reaction R00342 (mdh), as in step 10 of reaction sequence 3.

Reaction sequence 5:
Step 1: beta-D-Glucose 6-phosphate => D-Glucono-1,5-lactone 6-phosphate. Reaction R02736 (AKI40_3569), as in step 1 of reaction sequence 1.
Step 2: D-Glucono-1,5-lactone 6-phosphate => 6-Phospho-D-gluconate. Reaction R02035 (AKI40_2213, AKI40_4458), as in step 2 of reaction sequence 1.
Step 3: 6-Phospho-D-gluconate => 2-Dehydro-3-deoxy-6-phospho-D-gluconate. 6-Phospho-D-gluconate <=> 2-Dehydro-3-deoxy-6-phospho-D-gluconate + H2O (R02036, EC 4.2.1.12). Catalysed by phosphogluconate dehydratase: edd (AKI40_3568).
Step 4: 2-Dehydro-3-deoxy-6-phospho-D-gluconate <=> D-Glyceraldehyde 3-phosphate + Pyruvate (R05605, EC 4.1.2.14). Catalysed by 2-dehydro-3-deoxyphosphogluconate aldolase / (4S)-4-hydroxy-2-oxoglutarate aldolase: eda (AKI40_3567).

Reaction sequence 6:
Step 1: Glycine + Lipoylprotein <=> [Protein]-S8-aminomethyldihydrolipoyllysine + CO2 (R03425, EC 1.4.4.2). Catalysed by glycine cleavage system P protein (glycine dehydrogenase): AKI40_0844.
Step 2: [Protein]-S8-aminomethyldihydrolipoyllysine + Tetrahydrofolate <=> Dihydrolipoylprotein + 5,10-Methylenetetrahydrofolate + Ammonia (R04125, EC 2.1.2.10). Catalysed by glycine cleavage system T protein (aminomethyltransferase): gcvT (AKI40_0842).
Step 3: Dihydrolipoylprotein => Lipoylprotein. Dihydrolipoylprotein + NAD+ <=> Lipoylprotein + NADH + H+ (R03815, EC 1.8.1.4). Catalysed by dihydrolipoyl dehydrogenase: AKI40_4164.
Step 4: From the substrate of step 2: Glycine + Tetrahydrofolate => Ammonia + 5,10-Methylenetetrahydrofolate. Glycine + Tetrahydrofolate + NAD+ <=> 5,10-Methylenetetrahydrofolate + Ammonia + CO2 + NADH + H+ (R01221, EC 1.4.1.27). Catalysed by glycine cleavage system P protein (glycine dehydrogenase): AKI40_0844; dihydrolipoyl dehydrogenase: AKI40_4164; glycine cleavage system T protein (aminomethyltransferase): gcvT; glycine cleavage system H protein: gcvH (AKI40_0843).

Reaction sequence 7:
Step 1: 3-Phospho-D-glycerate => 3-Phosphonooxypyruvate. 3-Phospho-D-glycerate + NAD+ <=> 3-Phosphonooxypyruvate + NADH + H+ (R01513, EC 1.1.1.95). Catalysed by D-3-phosphoglycerate dehydrogenase / 2-oxoglutarate reductase: serA (AKI40_0834), serA (AKI40_3071).
Step 2: 3-Phosphonooxypyruvate => O-Phospho-L-serine. O-Phospho-L-serine + 2-Oxoglutarate <=> 3-Phosphonooxypyruvate + L-Glutamate (R04173, EC 2.6.1.52). Catalysed by phosphoserine aminotransferase: serC (AKI40_2392).
Step 3: O-Phospho-L-serine => L-Serine. O-Phospho-L-serine + H2O <=> L-Serine + Orthophosphate (R00582, EC 3.1.3.3). Catalysed by phosphoserine phosphatase: serB (AKI40_4282).

Reaction sequence 8:
Step 1: Pyruvate + Thiamin diphosphate => 2-(alpha-Hydroxyethyl)thiamine diphosphate. Pyruvate + Thiamin diphosphate <=> 2-(alpha-Hydroxyethyl)thiamine diphosphate + CO2 (R00014, EC 1.2.4.1). Catalysed by pyruvate dehydrogenase E1 component: aceE (AKI40_4166).
Step 2: 2-(alpha-Hydroxyethyl)thiamine diphosphate + Enzyme N6-(lipoyl)lysine <=> [Dihydrolipoyllysine-residue acetyltransferase] S-acetyldihydrolipoyllysine + Thiamin diphosphate (R03270, EC 1.2.4.1). Catalysed by pyruvate dehydrogenase E1 component: aceE.
Step 3: [Dihydrolipoyllysine-residue acetyltransferase] S-acetyldihydrolipoyllysine => Acetyl-CoA + Enzyme N6-(dihydrolipoyl)lysine. Acetyl-CoA + Enzyme N6-(dihydrolipoyl)lysine <=> CoA + [Dihydrolipoyllysine-residue acetyltransferase] S-acetyldihydrolipoyllysine (R02569, EC 2.3.1.12). Catalysed by pyruvate dehydrogenase E2 component (dihydrolipoyllysine-residue acetyltransferase): aceF (AKI40_4165).
* Alternative to steps 1-3: Pyruvate => Acetyl-CoA. Pyruvate + CoA + NAD+ <=> Acetyl-CoA + CO2 + NADH + H+ (R00209, EC 1.2.1.104). Catalysed by pyruvate dehydrogenase E1 component: aceE; dihydrolipoyl dehydrogenase: AKI40_4164; pyruvate dehydrogenase E2 component (dihydrolipoyllysine-residue acetyltransferase): aceF. Alternatively: 2 Reduced ferredoxin + Acetyl-CoA + CO2 + 2 H+ <=> 2 Oxidized ferredoxin + Pyruvate + CoA (R01196, EC 1.2.7.1). Catalysed by pyruvate-ferredoxin/flavodoxin oxidoreductase: AKI40_3047, AKI40_3274. Alternatively: Pyruvate + CoA + Oxidized flavodoxin <=> Acetyl-CoA + CO2 + Reduced flavodoxin (R10866, EC 1.2.8.1). Catalysed by pyruvate-ferredoxin/flavodoxin oxidoreductase: AKI40_3047, AKI40_3274.
Step 4: Enzyme N6-(dihydrolipoyl)lysine => Enzyme N6-(lipoyl)lysine. Reaction R07618 (AKI40_4164), as in step 6 of reaction sequence 3.

Reaction sequence 9:
Step 1: L-Serine => O-Acetyl-L-serine. L-Serine + Acetyl-CoA <=> O-Acetyl-L-serine + CoA (R00586, EC 2.3.1.30). Catalysed by serine O-acetyltransferase: AKI40_0142.
Step 2: O-Acetyl-L-serine + Hydrogen sulfide => L-Cysteine. O-Acetyl-L-serine + Hydrogen sulfide <=> L-Cysteine + Acetate (R00897, EC 2.5.1.47). Catalysed by cysteine synthase: cysK (AKI40_1430), AKI40_3887.

Reaction sequence 10:
Step 1: Acetyl-CoA <=> Acetyl phosphate. Acetyl-CoA + Orthophosphate <=> CoA + Acetyl phosphate (R00230, EC 2.3.1.8). Catalysed by phosphate acetyltransferase: pta (AKI40_1562).
Step 2: Acetyl phosphate <=> Acetate. ATP + Acetate <=> ADP + Acetyl phosphate (R00315, EC 2.7.2.1). Catalysed by acetate kinase: AKI40_1564.

Reaction sequence 11 (genes listed for only part of it):
Step 1: CO2 + D-Ribulose 1,5-bisphosphate => 3-Phospho-D-glycerate. Reaction R00024. No gene is listed for this step.
Step 2: 3-Phospho-D-glycerate <=> 3-Phospho-D-glyceroyl phosphate. Reaction R01512 (AKI40_0827), as in step 7 of reaction sequence 2.
Step 3: 3-Phospho-D-glyceroyl phosphate <=> D-Glyceraldehyde 3-phosphate. Reaction R01061 (AKI40_2708, AKI40_3256, AKI40_3444), as in step 6 of reaction sequence 2.
Step 4: D-Glyceraldehyde 3-phosphate <=> Glycerone phosphate. Reaction R01015 (AKI40_4862), as in step 5 of reaction sequence 2.
Step 5: D-Glyceraldehyde 3-phosphate + Glycerone phosphate <=> D-Fructose 1,6-bisphosphate. Reaction R01068 (fbaA, AKI40_4595, AKI40_1706), as in step 4 of reaction sequence 2.
Step 6: D-Fructose 1,6-bisphosphate => D-Fructose 6-phosphate. D-Fructose 1,6-bisphosphate + H2O <=> D-Fructose 6-phosphate + Orthophosphate (R00762, EC 3.1.3.11). Catalysed by fructose-1,6-bisphosphatase II: glpX (AKI40_4858); fructose-1,6-bisphosphatase I: AKI40_4472.
Step 7: D-Fructose 6-phosphate + D-Glyceraldehyde 3-phosphate <=> D-Erythrose 4-phosphate + D-Xylulose 5-phosphate. Reaction R01067 (tktA, AKI40_1411, AKI40_1560, AKI40_1561, AKI40_1973, AKI40_1974, AKI40_3668, AKI40_3669), as in step 8 of reaction sequence 1.
Step 8: D-Erythrose 4-phosphate + Glycerone phosphate => Sedoheptulose 1,7-bisphosphate. Sedoheptulose 1,7-bisphosphate <=> Glycerone phosphate + D-Erythrose 4-phosphate (R01829, EC 4.1.2.13). Catalysed by fructose-bisphosphate aldolase, class II: fbaA, AKI40_4595; fructose-bisphosphate aldolase, class I: AKI40_1706.
Step 9: From the product of step 7: D-Erythrose 4-phosphate + D-Fructose 6-phosphate <=> Sedoheptulose 7-phosphate + D-Glyceraldehyde 3-phosphate. Reaction R08575 (AKI40_1412, tal2), as in step 7 of reaction sequence 1.
Step 10: From the product of step 8: Sedoheptulose 1,7-bisphosphate => Sedoheptulose 7-phosphate. Reaction R01845. No gene is listed for this step.
Step 11: Sedoheptulose 7-phosphate + D-Glyceraldehyde 3-phosphate <=> D-Ribose 5-phosphate + D-Xylulose 5-phosphate. Reaction R01641 (tktA, AKI40_1411, AKI40_1560, AKI40_1561, AKI40_1973, AKI40_1974, AKI40_3668, AKI40_3669), as in step 6 of reaction sequence 1.
Step 12: D-Ribose 5-phosphate <=> D-Ribulose 5-phosphate. Reaction R01056 (AKI40_0833), as in step 5 of reaction sequence 1.
Step 13: From the product of step 11: D-Xylulose 5-phosphate <=> D-Ribulose 5-phosphate. Reaction R01529 (AKI40_0415), as in step 4 of reaction sequence 1.
Step 14: D-Ribulose 5-phosphate => D-Ribulose 1,5-bisphosphate. ATP + D-Ribulose 5-phosphate <=> ADP + D-Ribulose 1,5-bisphosphate (R01523, EC 2.7.1.19). Catalysed by phosphoribulokinase: prkB (AKI40_0431).

Reaction sequence 12 (genes listed for only part of it):
Step 1: Acetyl-CoA <=> Pyruvate. Reaction R01196 (AKI40_3047, AKI40_3274), as in the alternative to steps 1-3 of reaction sequence 8. Alternatively: Reaction R10866 (AKI40_3047, AKI40_3274), as in the alternative to steps 1-3 of reaction sequence 8.
Step 2: Pyruvate => Phosphoenolpyruvate. ATP + Pyruvate + H2O <=> AMP + Phosphoenolpyruvate + Orthophosphate (R00199, EC 2.7.9.2). Catalysed by pyruvate, water dikinase: AKI40_2765.
Step 3: Phosphoenolpyruvate => Oxaloacetate. Orthophosphate + Oxaloacetate <=> H2O + Phosphoenolpyruvate + CO2 (R00345, EC 4.1.1.31). Catalysed by phosphoenolpyruvate carboxylase: ppc (AKI40_4836).
Step 4: Oxaloacetate <=> (S)-Malate. Reaction R00342 (mdh), as in step 10 of reaction sequence 3.
Step 5: (S)-Malate <=> Fumarate. Reaction R01082 (AKI40_2900, AKI40_3459, AKI40_2901), as in step 9 of reaction sequence 3.
Step 6: Fumarate <=> Succinate. Reaction R02164 (sdhA, sdhB, AKI40_4544, AKI40_4545, frdC, frdD), as in step 8 of reaction sequence 3.
Step 7: Succinate <=> Succinyl-CoA. Reaction R00405 (AKI40_2184, sucC), as in step 7 of reaction sequence 3.
Step 8: Succinyl-CoA <=> 2-Oxoglutarate. Reaction R01197. No gene is listed for this step.
Step 9: 2-Oxoglutarate <=> Isocitrate. Reaction R00267 (AKI40_2659), as in step 3 of reaction sequence 3.
Step 10: Isocitrate => cis-Aconitate. Reaction R01900 (AKI40_3315, AKI40_4162), as in step 2 of reaction sequence 3.
Step 11: cis-Aconitate => Citrate. Reaction R01325 (AKI40_3315, AKI40_4162), as in step 2 of reaction sequence 3.
Step 12: Citrate => (3S)-Citryl-CoA. Reaction R01322. No gene is listed for this step.
Step 13: (3S)-Citryl-CoA => Oxaloacetate + Acetyl-CoA. Reaction R00354. No gene is listed for this step.

Further reactions:
* Acetyl-CoA => Malonyl-CoA. ATP + Acetyl-CoA + HCO3- <=> ADP + Orthophosphate + Malonyl-CoA (R00742, EC 6.4.1.2). Catalysed by acetyl-CoA carboxylase, biotin carboxylase subunit: accC (AKI40_0529), AKI40_1886; acetyl-CoA carboxylase carboxyl transferase subunit alpha: AKI40_4104; acetyl-CoA carboxylase carboxyl transferase subunit beta: AKI40_1534; acetyl-CoA carboxylase biotin carboxyl carrier protein: AKI40_0530, AKI40_1887.
* 3-Hydroxypropionyl-CoA => Propenoyl-CoA. 3-Hydroxypropionyl-CoA <=> Propenoyl-CoA + H2O (R03045, EC 4.2.1.17). Catalysed by 3-hydroxyacyl-CoA dehydrogenase / enoyl-CoA hydratase / 3-hydroxybutyryl-CoA epimerase: fadJ (AKI40_1515); 3-hydroxyacyl-CoA dehydrogenase / enoyl-CoA hydratase / 3-hydroxybutyryl-CoA epimerase / enoyl-CoA isomerase: fadB (AKI40_4749).
* Crotonoyl-CoA <=> (S)-3-Hydroxybutanoyl-CoA. (S)-3-Hydroxybutanoyl-CoA <=> Crotonoyl-CoA + H2O (R03026, EC 4.2.1.17). Catalysed by 3-hydroxyacyl-CoA dehydrogenase / enoyl-CoA hydratase / 3-hydroxybutyryl-CoA epimerase: fadJ; 3-hydroxyacyl-CoA dehydrogenase / enoyl-CoA hydratase / 3-hydroxybutyryl-CoA epimerase / enoyl-CoA isomerase: fadB.
* (S)-3-Hydroxybutanoyl-CoA <=> Acetoacetyl-CoA. (S)-3-Hydroxybutanoyl-CoA + NAD+ <=> Acetoacetyl-CoA + NADH + H+ (R01975, EC 1.1.1.35). Catalysed by 3-hydroxyacyl-CoA dehydrogenase / enoyl-CoA hydratase / 3-hydroxybutyryl-CoA epimerase: fadJ; 3-hydroxyacyl-CoA dehydrogenase / enoyl-CoA hydratase / 3-hydroxybutyryl-CoA epimerase / enoyl-CoA isomerase: fadB.
* Acetoacetyl-CoA <=> Acetyl-CoA. 2 Acetyl-CoA <=> CoA + Acetoacetyl-CoA (R00238, EC 2.3.1.9). Catalysed by acetyl-CoA C-acetyltransferase: AKI40_0903, AKI40_3792.
* Hydrogen peroxide => Oxygen. 2 Hydrogen peroxide <=> Oxygen + 2 H2O (R00009, EC 1.11.1.6). Catalysed by catalase: katE (AKI40_2733).
* Glycine => L-Serine. 5,10-Methylenetetrahydrofolate + Glycine + H2O <=> Tetrahydrofolate + L-Serine (R00945, EC 2.1.2.1). Catalysed by glycine hydroxymethyltransferase: glyA (AKI40_1317).
* (S)-Malate <=> Pyruvate. (S)-Malate + NAD+ <=> Pyruvate + CO2 + NADH + H+ (R00214, EC 1.1.1.38). Catalysed by malate dehydrogenase (oxaloacetate-decarboxylating): AKI40_1018, AKI40_3141.
* Acetate => Acetyl-CoA. ATP + Acetate + CoA <=> AMP + Diphosphate + Acetyl-CoA (R00235, EC 6.2.1.1). Catalysed by acetyl-CoA synthetase: AKI40_4606.
* CO2 => Formate. CO2 + Hydrogen <=> Formate (R12754, EC 1.17.98.5). Catalysed by formate dehydrogenase (hydrogenase) / hydrogen-dependent carbon dioxide reductase: AKI40_1064, AKI40_4598, fdhF (AKI40_4599).
* 10-Formyltetrahydrofolate => 5,10-Methenyltetrahydrofolate. 5,10-Methenyltetrahydrofolate + H2O <=> 10-Formyltetrahydrofolate + H+ (R01655, EC 3.5.4.9). Catalysed by methylenetetrahydrofolate dehydrogenase (NADP+) / methenyltetrahydrofolate cyclohydrolase: AKI40_3799.
* 5,10-Methenyltetrahydrofolate => 5,10-Methylenetetrahydrofolate. 5,10-Methylenetetrahydrofolate + NADP+ <=> 5,10-Methenyltetrahydrofolate + NADPH (R01220, EC 1.5.1.5). Catalysed by methylenetetrahydrofolate dehydrogenase (NADP+) / methenyltetrahydrofolate cyclohydrolase: AKI40_3799.
* 5,10-Methylenetetrahydrofolate => 5-Methyltetrahydrofolate. 5-Methyltetrahydrofolate + NAD+ <=> 5,10-Methylenetetrahydrofolate + NADH + H+ (R07168, EC 1.5.1.54). Catalysed by methylenetetrahydrofolate reductase (NADH): AKI40_4841.
* 2-Dehydro-3-deoxy-D-gluconate => 2-Dehydro-3-deoxy-6-phospho-D-gluconate. ATP + 2-Dehydro-3-deoxy-D-gluconate <=> ADP + 2-Dehydro-3-deoxy-6-phospho-D-gluconate (R01541, EC 2.7.1.45). Catalysed by 2-dehydro-3-deoxygluconokinase: AKI40_0180, AKI40_0215.
* Oxaloacetate => Phosphoenolpyruvate. ATP + Oxaloacetate <=> ADP + Phosphoenolpyruvate + CO2 (R00341, EC 4.1.1.49). Catalysed by phosphoenolpyruvate carboxykinase (ATP): AKI40_0399.
* (S)-Malate <=> Pyruvate + CO2. (S)-Malate + NADP+ <=> Pyruvate + CO2 + NADPH + H+ (R00216, EC 1.1.1.40). Catalysed by malate dehydrogenase (oxaloacetate-decarboxylating)(NADP+): AKI40_1413.
* D-Ribose 5-phosphate <=> 5-Phospho-alpha-D-ribose 1-diphosphate. ATP + D-Ribose 5-phosphate <=> AMP + 5-Phospho-alpha-D-ribose 1-diphosphate (R01049, EC 2.7.6.1). Catalysed by ribose-phosphate pyrophosphokinase: AKI40_0437, AKI40_3389.
* (Z)-But-2-ene-1,2,3-tricarboxylate <=> (2S,3R)-3-Hydroxybutane-1,2,3-tricarboxylate. (2S,3R)-3-Hydroxybutane-1,2,3-tricarboxylate <=> (Z)-But-2-ene-1,2,3-tricarboxylate + H2O (R04425, EC 4.2.1.99). Catalysed by aconitate hydratase 2 / 2-methylisocitrate dehydratase: AKI40_4162; aconitate hydratase A / 2-methylisocitrate dehydratase: AKI40_3315.
* 2-Oxoglutarate => Succinyl-CoA. 2-Oxoglutarate + CoA + NAD+ <=> Succinyl-CoA + CO2 + NADH + H+ (R08549, EC 1.2.1.105). Catalysed by 2-oxoglutarate dehydrogenase E1 component: sucA; dihydrolipoyl dehydrogenase: AKI40_4164; 2-oxoglutarate dehydrogenase E2 component (dihydrolipoamide succinyltransferase): AKI40_2182.
* alpha-D-Glucose 6-phosphate <=> beta-D-Fructose 6-phosphate (R02740, EC 5.3.1.9). Catalysed by glucose-6-phosphate isomerase: pgi.
* L-Serine => Ammonia + Pyruvate. L-Serine <=> Pyruvate + Ammonia (R00220, EC 4.3.1.17, 4.3.1.19). Catalysed by L-serine dehydratase: AKI40_3527, sdaB (AKI40_4067); threonine dehydratase: AKI40_4814.
* Ammonia => Carbamoyl phosphate. ATP + Ammonia + HCO3- <=> ADP + Carbamoyl phosphate + H2O (R00150, EC 2.7.2.2). Catalysed by carbamate kinase: AKI40_4442.
* Formate => CO2. Formate + NAD+ <=> H+ + CO2 + NADH (R00519, EC 1.17.1.9). Catalysed by formate dehydrogenase major subunit: yrhE (AKI40_3440), AKI40_4897, fdoG (AKI40_4898); formate dehydrogenase iron-sulfur subunit: fdoH (AKI40_4899); formate dehydrogenase subunit gamma: AKI40_4900.
* D-Gluconic acid => 6-Phospho-D-gluconate. ATP + D-Gluconic acid <=> ADP + 6-Phospho-D-gluconate (R01737, EC 2.7.1.12). Catalysed by gluconokinase: gntK (AKI40_0372).
* Formaldehyde => Formate. S-Formylglutathione + H2O <=> Formate + Glutathione (R00527, EC 3.1.2.12). Catalysed by S-formylglutathione hydrolase: AKI40_1659.
* Formaldehyde => Formate. S-(Hydroxymethyl)glutathione + NAD+ <=> S-Formylglutathione + NADH + H+ (R06983, EC 1.1.1.284). Catalysed by S-(hydroxymethyl)glutathione dehydrogenase / alcohol dehydrogenase: adhC (AKI40_3245).
* D-Glucono-1,5-lactone => D-Gluconic acid. D-Glucono-1,5-lactone + H2O <=> D-Gluconic acid (R01519, EC 3.1.1.17). Catalysed by gluconolactonase: AKI40_0109.

The pathway described above: Carbon metabolism - Enterobacter sp. FY-07
KEGG pathway enf01200
Class: Pathway map

Carbon metabolism is the most basic aspect of life. This map presents an overall view of central carbon metabolism, where the number of carbons is shown for each compound denoted by a circle, excluding a cofactor (CoA, CoM, THF, or THMPT) that is replaced by an asterisk. The map contains carbon utilization pathways of glycolysis (map00010), pentose phosphate pathway (map00030), and citrate cycle (map00020), and six known carbon fixation pathways (map00710 and map00720) as well as some pathways of methane metabolism (map00680). The six carbon fixation pathways are: (1) reductive pentose phosphate cycle (Calvin cycle) in plants and cyanobacteria that perform oxygenic photosynthesis, (2) reductive citrate cycle in photosynthetic green sulfur bacteria and some chemolithoautotrophs, (3) 3-hydroxypropionate bi-cycle in photosynthetic green nonsulfur bacteria, two variants of 4-hydroxybutyrate pathways in Crenarchaeota called (4) hydroxypropionate-hydroxybutyrate cycle and (5) dicarboxylate-hydroxybutyrate cycle, and (6) reductive acetyl-CoA pathway in methanogenic bacteria.

Modules complete in this genome:
* Serine biosynthesis, glycerate-3P => serine (M00020)
* Cysteine biosynthesis, serine => cysteine (M00021)
* Citrate cycle, first carbon oxidation, oxaloacetate => 2-oxoglutarate (M00010)
* Citrate cycle, second carbon oxidation, 2-oxoglutarate => oxaloacetate (M00011)
* Glyoxylate cycle (M00012)
* Glycolysis, core module involving three-carbon compounds (M00002)
* Pentose phosphate pathway (Pentose phosphate cycle) (M00004)
* PRPP biosynthesis, ribose-5P => PRPP (M00005)
* Pentose phosphate pathway, oxidative phase, glucose-6P => ribulose-5P (M00006)
* Glycolysis (Embden-Meyerhof pathway), glucose => pyruvate (M00001)
* Pentose phosphate pathway, non-oxidative phase, fructose-6P => ribose-5P (M00007)
* Entner-Doudoroff pathway, glucose-6P => glyceraldehyde-3P + pyruvate (M00008)
* Citrate cycle (TCA cycle, Krebs cycle) (M00009)
* Glycine cleavage system (M00621)
* Phosphate acetyltransferase-acetate kinase pathway, acetyl-CoA => acetate (M00579)
* CAM (Crassulacean acid metabolism), dark (M00168)
* Pyruvate oxidation, pyruvate => acetyl-CoA (M00307)
